One subsystem of SRR9219969.asm1 (Gibbons-Lab/2021_microbiome_course_data), a genome-scale metabolic model of an organism or community that the file does not name: 17 reactions and 14 genes.
The model file names no subsystems; reactions are grouped by the subsystem or pathway that their identifiers have in BiGG, VMH, KEGG or MetaCyc, so a group may be only a fragment of its pathway.

reaction | equation | compartment | EC | gene rule | PMID
Aldehyde dehydrogenase  propanal  NAD | H2O + NAD+ + Propanal => 2 H+ + NADH + Propionate (n-C3:0) | cytosol | - | k141_56_18 | -
Aldehyde dehydrogenase  aminoacetaldehyde  NAD | Aminoacetaldehyde C2H5NO + H2O + NAD+ => Glycine + 2 H+ + NADH | cytosol | - | k141_56_18 | -
Aldehyde dehydrogenase  pentanal  NAD | H2O + NAD+ + Pentanal => 2 H+ + NADH + Pentanoate | cytosol | 1.2.1.19, 1.2.1.24, 1.2.1.3 | k141_56_18 | -
Aldehyde dehydrogenase  hexanal  NAD | H2O + Hexanal + NAD+ => 2 H+ + Hexanoate (n-C6:0) + NADH | cytosol | 1.2.1.3, 1.2.1.36, 1.2.1.48, 1.2.1.5 | k141_56_18 | -
Beta glucosidase  cellobiose | Cellobiose + H2O => 2 D-Glucose | extracellular space | 3.2.1.21, 3.2.1.74 | k141_47_57 or k141_73_65 | -
Beta glucosidase  methyl alpha D glucoside | H2O + Alpha Methyl D glucoside => D-Glucose + Methanol | extracellular space | 3.2.1.21 | k141_47_57 | -
Beta glucosidase | H2O + Beta Methylglucoside => D-Glucose + Methanol | extracellular space | 3.2.1.21 | k141_47_57 | -
Galactarate dehydratase | D Galactarate => 5 Dehydro 4 deoxy D glucarate + H2O | cytosol | 4.2.1.42 | k141_154_159 | -
5 dehydro 4 deoxyglucarate aldolase | 5 Dehydro 4 deoxy D glucarate => 2 Hydroxy 3 oxopropanoate + Pyruvate | cytosol | 4.1.2.20 | - | -
2 hydroxy 3 oxopropionate reductase  NAD | (R)-Glycerate + NAD+ <=> 2 Hydroxy 3 oxopropanoate + H+ + NADH | cytosol | 1.1.1.60 | k141_146_13 | -
Glucarate dehydratase | D-Glucarate => 5 Dehydro 4 deoxy D glucarate + H2O | cytosol | 4.2.1.40 | k141_47_129 | -
Glyoxalate carboligase | 2 Glyoxylate + H+ => 2 Hydroxy 3 oxopropanoate + CO2 | cytosol | 4.1.1.47 | k141_57_60 | -
Inositol catabolic reactions  lumped | 2-Inosose + ATP => ADP + Dihydroxyacetone phosphate + 2 H+ + Malonate semialdehyde | cytosol | - | k141_106_107 and k141_154_170 | -
Methyl cis aconitase | 2-Methylcitrate <=> Methylisocitrate | cytosol | - | k141_36_34 | -
B phosphoglucomutase | Beta D glucose 6 phosphate <=> Beta D Glucose 1 phosphate | cytosol | 5.4.2.6 | k141_68_42 | -
Salicin 6 phosphate glucohydrolase | H2O + Salicin 6-phosphate => 2 Hydroxymethyl phenol + D-Glucose 6-phosphate | cytosol | 3.2.1.86 | k141_134_50 or k141_167_165 or k141_73_65 or (k141_167_165 and k141_73_65) | -
Tartrate decarboxylase | H+ + L-tartrate => CO2 + (R)-Glycerate | cytosol | 4.1.1.73 | k141_167_101 | -

Subsystem: Carbohydrates and related molecules